Pathway: Biosynthesis of unsaturated fatty acids - Escherichia coli O152:H28 SE11 (commensal)
KEGG pathway ecy01040
Organism: Escherichia coli O152:H28 SE11 (commensal) (Prokaryotes > Bacteria > Enterobacteria > Escherichia)
Genes are placed on KEGG's reference pathway by orthology. The organism may not use every step.
Class: Metabolism > Lipid metabolism

[Reactions]
* Palmitoyl-CoA => Hexadecanoic acid. Palmitoyl-CoA + H2O <=> CoA + Hexadecanoic acid (R01274, EC 3.1.2.2, 3.1.2.20, 3.1.2.-). Catalysed by acyl-CoA thioesterase I: ECSE_0520; acyl-CoA thioesterase II: ECSE_0478; acyl-CoA thioesterase: ECSE_1302.

[Compounds on the reference map, across all species]
Palmitoyl-CoA; Arachidonate; Hexadecanoic acid; Stearoyl-CoA; Oleoyl-CoA; (9Z)-Octadecenoic acid; Oleoyl-[acyl-carrier protein]; Octadecanoic acid; Linoleate; Eicosanoyl-CoA; Linoleoyl-CoA; Arachidonyl-CoA; gamma-Linolenoyl-CoA; Dihomo-gamma-linolenate; 8,11,14-Eicosatrienoyl-CoA; Octadecanoyl-[acyl-carrier protein]; Hexadecanoyl-[acp]; Icosanoic acid; (6Z,9Z,12Z)-Octadecatrienoic acid; (9Z,12Z,15Z)-Octadecatrienoic acid; (5Z,8Z,11Z,14Z,17Z)-Icosapentaenoic acid; (4Z,7Z,10Z,13Z,16Z,19Z)-Docosahexaenoic acid; Docosanoic acid; Erucic acid; Tetracosanoic acid; (15Z)-Tetracosenoic acid; Linoleoyl-[acyl-carrier protein]; alpha-Linolenoyl-ACP; (9Z,12Z,15Z)-Octadecatrienoyl-CoA; (6Z,9Z,12Z,15Z)-Octadecatetraenoyl-CoA; (8Z,11Z,14Z,17Z)-Icosatetraenoyl-CoA; (5Z,8Z,11Z,14Z,17Z)-Icosapentaenoyl-CoA; (7Z,10Z,13Z,16Z,19Z)-Docosapentaenoyl-CoA; (9Z,12Z,15Z,18Z,21Z)-Tetracosapentaenoyl-CoA; (6Z,9Z,12Z,15Z,18Z,21Z)-Tetracosahexaenoyl-CoA; (4Z,7Z,10Z,13Z,16Z,19Z)-Docosahexaenoyl-CoA; (7Z,10Z,13Z,16Z)-Docosatetraenoyl-CoA; (9Z,12Z,15Z,18Z)-Tetracosatetraenoyl-CoA; (6Z,9Z,12Z,15Z,18Z)-Tetracosapentaenoyl-CoA; (4Z,7Z,10Z,13Z,16Z)-Docosapentaenoyl-CoA; (11Z,14Z,17Z)-Icosatrienoyl-CoA; (11Z,14Z)-Icosadienoyl-CoA; (7Z,10Z,13Z,16Z,19Z)-Docosapentaenoic acid; Icosatrienoic acid; Icosadienoic acid; Icosenoic acid; Adrenic acid; Docosanoyl-CoA; Tetracosanoyl-CoA; Icosenoyl-CoA; Docosenoyl-CoA; Tetracosenoyl-CoA; (13Z,16Z)-Docosadienoic acid; (13Z,16Z)-Docosadienoyl-CoA; Ximenoyl-CoA; Palmitoleoyl-CoA; Cerotoyl-CoA; Montanoyl-CoA; (6Z,9Z)-Octadecadienoyl-CoA; (8Z,11Z)-Icosadienoyl-CoA; (5Z,8Z,11Z)-Icosatrienoyl-CoA; (7Z,10Z,13Z)-Docosatrienoyl-CoA; Sapienoyl-CoA; cis-Vaccenoyl-CoA; Paullinoyl-CoA; (11Z,14Z,17Z,20Z,23Z)-Hexacosapentaenoyl-CoA; (13Z,16Z,19Z,22Z,25Z)-Octacosapentaenoyl-CoA; (8Z,11Z,14Z,17Z,20Z,23Z)-Hexacosahexaenoyl-CoA; (10Z,13Z,16Z,19Z,22Z,25Z)-Octacosahexaenoyl-CoA; (11Z,14Z,17Z,20Z)-Hexacosatetraenoyl-CoA; (13Z,16Z,19Z,22Z)-Octacosatetraenoyl-CoA; (8Z,11Z,14Z,17Z,20Z)-Hexacosapentaenoyl-CoA; (10Z,13Z,16Z,19Z,22Z)-Octacosapentaenoyl-CoA; (6Z,9Z)-Hexadecadienoyl-CoA
